PWY-8328 in an organism or community that the file does not name
Subsystem of GCA_900537995.1 (dienerlab/2026_strain_course), a genome-scale metabolic model of an organism or community that the file does not name. It holds 3 reactions.

- ATP + CoA + Acetate => PPi + H+ + AMP + Acetyl-CoA in the cytosol. Acetate:CoA ligase (AMP-forming) (EC 6.2.1.1), no gene assigned.
- ATP + Acetate => PPi + Acetyl adenylate in the cytosol. ATP:acetate adenylyltransferase (EC 6.2.1.1), no gene assigned.
- CoA + Acetyl adenylate => H+ + AMP + Acetyl-CoA in the cytosol. acetyl adenylate:CoA acetyltransferase (EC 6.2.1.1), no gene assigned.